purine deoxyribonucleosides salvage in an organism or community that the file does not name
Subsystem of GCA_000026225.1 (dienerlab/2026_strain_course), a genome-scale metabolic model of an organism or community that the file does not name. It holds 21 reactions and 6 genes.

reaction | equation | compartment | EC | gene rule | PMID
ATP:2'-deoxy-5-hydroxymethylcytidine-5'-diphosphate phosphotransferase | ATP + 2'-Deoxy-5-hydroxymethylcytidine-5'-diphosphate <=> ADP + 2'-Deoxy-5-hydroxymethylcytidine-5'-triphosphate | cytosol | 2.7.4.6 | CU928158_2_477 or CU928158_2_599 | -
ATP:5-hydroxymethyldeoxycytidylate phosphotransferase | ADP + 2'-Deoxy-5-hydroxymethylcytidine-5'-diphosphate <=> H+ + ATP + 5-Hydroxymethyldeoxycytidylate | cytosol | 2.7.4.13, 2.7.4.12 | CU928158_2_1730 or CU928158_2_3725 | -
ATP:UDP phosphotransferase | ATP + UDP <=> ADP + UTP | cytosol | 2.7.4.6 | CU928158_2_477 or CU928158_2_599 | -
ATP:adenosine 5'-phosphotransferase | ATP + Adenosine => H+ + ADP + AMP | cytosol | 2.7.1.74 | - | -
ATP:GDP phosphotransferase | ATP + GDP <=> ADP + GTP | cytosol | 2.7.4.6 | CU928158_2_477 or CU928158_2_599 | -
ATP:CDP phosphotransferase | ATP + CDP <=> ADP + CTP | cytosol | 2.7.4.6 | CU928158_2_477 or CU928158_2_599 | -
ATP:IDP phosphotransferase | ATP + IDP <=> ADP + ITP | cytosol | 2.7.4.6 | CU928158_2_477 or CU928158_2_599 | -
ATP:dAMP phosphotransferase | H+ + ATP + dAMP <=> ADP + dADP | cytosol | 2.7.4.3 | CU928158_2_477 | -
ATP:dADP phosphotransferase | ATP + dADP <=> ADP + dATP | cytosol | 2.7.4.6 | CU928158_2_477 or CU928158_2_599 | -
ATP:deoxycitidine 5'-phosphotransferase | ATP + Deoxycytidine => H+ + ADP + dCMP | cytosol | 2.7.1.74 | - | -
ATP:(d)GMP phosphotransferase | H+ + ATP + dGMP <=> ADP + dGDP | cytosol | 2.7.4.8 | CU928158_2_1730 or CU928158_2_3725 | -
ATP:dGDP phosphotransferase | ATP + dGDP <=> ADP + dGTP | cytosol | 2.7.4.6 | CU928158_2_477 or CU928158_2_599 | -
ATP:dTMP phosphotransferase | H+ + ATP + dTMP <=> ADP + dTDP | cytosol | 2.7.4.13, 2.7.4.12 | CU928158_2_1730 or CU928158_2_3725 | -
ATP:dTDP phosphotransferase | ATP + dTDP <=> ADP + TTP | cytosol | 2.7.4.6 | CU928158_2_477 or CU928158_2_599 | -
ATP:dCDP phosphotransferase | ATP + dCDP <=> ADP + dCTP | cytosol | 2.7.4.6 | CU928158_2_477 or CU928158_2_599 | -
ATP:dUDP phosphotransferase | ATP + dUDP <=> ADP + dUTP | cytosol | 2.7.4.6 | CU928158_2_477 or CU928158_2_599 | -
ATP:dIDP phosphotransferase | ATP + dIDP <=> ADP + dITP | cytosol | 2.7.4.6 | CU928158_2_477 or CU928158_2_599 | -
ATP:deoxynucleoside 5'-phosphotransferase | ATP + Deoxynucleoside <=> ADP + Deoxynucleoside 5'-phosphate | cytosol | 2.7.1.145, 2.7.1.21 | CU928158_2_1620 | -
ATP:deoxynucleoside-phosphate phosphotransferase | ATP + Deoxynucleoside phosphate <=> ADP + Deoxynucleoside diphosphate | cytosol | 2.7.4.25, 2.7.4.14, 2.7.4.13 | CU928158_2_1730 or CU928158_2_3725 or CU928158_2_979 | -
ATP:nucleoside-diphosphate phosphotransferase | ATP + NDP <=> ADP + NTP | cytosol | 2.7.4.6 | CU928158_2_477 or CU928158_2_599 | -
NTP:deoxycitidine 5'-phosphotransferase | NTP + Deoxycytidine => H+ + NDP + dCMP | cytosol | 2.7.1.74 | - | -